Gut microbiome atlas model msp_1628: genome-scale metabolic model of Lachnoclostridium sp. An118 (metagenomic species pangenome msp_1628)
An automatically built model of a metagenomic species pangenome from the Human Gut Microbiome Atlas. It has no gene rules.

The model has 925 reactions, 955 metabolites and 0 genes. Metabolites by compartment: cytosol 835, boundary 119, extracellularC 1.
The model file names no subsystems; reactions are grouped by the subsystem or pathway that their identifiers have in BiGG, VMH, KEGG or MetaCyc, so a group may be only a fragment of its pathway.

Subsystems (reactions, genes):
- Reactions with no subsystem: 258, 0
- Transport: 130, 0
- Exchange and demand reactions: 110, 0
- Pyrimidine metabolism: 28, 0
- Purine metabolism: 27, 0
- Porphyrin and chlorophyll metabolism: 18, 0
- Galactose metabolism: 16, 0
- Cysteine and methionine metabolism: 14, 0
- Pentose and glucuronate interconversions: 14, 0
- Aminoacyl-tRNA biosynthesis: 13, 0
- Glycolysis / Gluconeogenesis: 12, 0
- Alanine, aspartate and glutamate metabolism: 12, 0
- Arginine and proline metabolism: 12, 0
- Fatty acid biosynthesis: 11, 0
- Glycine, serine and threonine metabolism: 10, 0
- Lysine biosynthesis: 10, 0
- Starch and sucrose metabolism: 9, 0
- Glycerolipid metabolism: 9, 0
- Terpenoid backbone biosynthesis: 9, 0
- Phenylalanine, tyrosine and tryptophan biosynthesis: 9, 0
- Pantothenate and CoA biosynthesis: 8, 0
- Citrate cycle (TCA cycle): 8, 0
- Thiamine metabolism: 8, 0
- Pentose phosphate pathway: 7, 0
- Peptidoglycan biosynthesis: 7, 0
- Amino sugar and nucleotide sugar metabolism: 6, 0
- One carbon pool by folate: 6, 0
- Histidine metabolism: 6, 0
- Butanoate metabolism: 6, 0
- Valine, leucine and isoleucine biosynthesis: 6, 0
- Drug metabolism - other enzymes: 6, 0
- Methane metabolism: 5, 0
- Vitamin B6 metabolism: 5, 0
- Glutathione metabolism: 5, 0
- Glyoxylate and dicarboxylate metabolism: 5, 0
- Fructose and mannose metabolism: 5, 0
- Propanoate metabolism: 5, 0
- Pyruvate metabolism: 4, 0
- Phenylalanine metabolism: 4, 0
- Valine, leucine and isoleucine degradation: 4, 0
- Benzoate degradation: 3, 0
- Taurine and hypotaurine metabolism: 3, 0
- Nicotinate and nicotinamide metabolism: 3, 0
- D-Glutamine and D-glutamate metabolism: 3, 0
- Sphingolipid metabolism: 3, 0
- Riboflavin metabolism: 2, 0
- D-Alanine metabolism: 2, 0
- Synthesis and degradation of ketone bodies: 2, 0
- Sulfur metabolism: 2, 0
- Phosphonate and phosphinate metabolism: 2, 0
- Folate biosynthesis: 2, 0
- Carbon fixation in photosynthetic organisms: 2, 0
- Biotin metabolism: 2, 0
- Inositol phosphate metabolism: 2, 0
- Cyanoamino acid metabolism: 2, 0
- Tyrosine metabolism: 2, 0
- Butirosin and neomycin biosynthesis: 2, 0
- Naphthalene degradation: 2, 0
- Fatty Acid Degradation: 2, 0
- Chloroalkane and chloroalkene degradation: 2, 0
- (aminomethyl)phosphonate degradation: 1, 0
- pyruvate fermentation to acetate and lactate I: 1, 0
- superoxide radicals degradation: 1, 0
- glucose and glucose-1-phosphate degradation: 1, 0
- S-methyl-5-thio-alpha-D-ribose 1-phosphate degradation II: 1, 0
- Ubiquinone and other terpenoid-quinone biosynthesis: 1, 0
- glycerol degradation V: 1, 0
- Streptomycin biosynthesis: 1, 0
- Nitrogen metabolism: 1, 0
- sedoheptulose bisphosphate bypass: 1, 0
- L-lysine biosynthesis I: 1, 0
- Lipopolysaccharide biosynthesis: 1, 0
- superpathway of seleno-compound metabolism: 1, 0
- D-Arginine and D-ornithine metabolism: 1, 0
- lactose degradation II: 1, 0
- Phenylpropanoid biosynthesis: 1, 0
- Styrene degradation: 1, 0
- Biosynthesis of ansamycins: 1, 0
- Metabolism of xenobiotics by cytochrome P450: 1, 0
- long-chain fatty acid activation: 1, 0
- Ether lipid metabolism: 1, 0
- Glycerophospholipid metabolism: 1, 0
- UREA CYCLE: 1, 0
- Ascorbate and aldarate metabolism: 1, 0
- Biosynthesis of unsaturated fatty acids: 1, 0
- superpathway of cytosolic glycolysis (plants), pyruvate dehydrogenase and TCA cycle: 1, 0
- superpathway of branched chain amino acid biosynthesis: 1, 0
- superpathway of phospholipid biosynthesis I (bacteria): 1, 0
- Flavone and flavonol biosynthesis: 1, 0
- Selenocompound metabolism: 1, 0
- ketogluconate metabolism: 1, 0
- ATP biosynthesis: 1, 0
- L-leucine degradation I: 1, 0

Biomass reaction Biomass_Bacteria: 54.613 H2O + 59.98 ATP + 0.001787 NAD + 4.5e-05 NADH + 0.000335 NADPH + 0.000112 NADP + 0.000168 CoA + 0.01128 NH3 + 0.000223 FAD + 0.000223 Pyridoxal phosphate + 0.000223 S-Adenosyl-L-methionine + 0.000279 Acetyl-CoA + 0.2557 L-Glutamate + 0.000223 Heme + 0.003008 Mn2+ + 0.5953 Glycine + 0.003008 Zn2+ + 0.4991 L-Alanine + 0.2091 GTP + 0.3334 L-Lysine + 0.2342 L-Aspartate + 0.000223 GSH + 0.00376 Sulfate + 0.2874 L-Arginine + 0.1298 CTP + 0.2557 L-Glutamine + 0.2097 L-Serine + 0.000223 TPP + 0.003008 Cu2+ + 0.1493 L-Methionine + 0.1401 UTP + 0.004512 Ca2+ + 0.05523 L-Tryptophan + 0.18 L-Phenylalanine + 0.134 L-Tyrosine + 3.1e-05 Malonyl-CoA + 9.8e-05 Succinyl-CoA + 0.08899 L-Cysteine + 0.000223 Tetrahydrofolate + 0.004512 Cl- + 0.4378 L-Leucine + 0.02481 dATP + 0.03327 Putrescine + 0.0921 L-Histidine + 0.000223 5-10-Methylenetetrahydrofolate + 0.2148 L-Proline + 0.2342 L-Asparagine + 0.003008 Co2+ + 0.4119 L-Valine + 0.2465 L-Threonine + 0.000223 10-Formyltetrahydrofolate + 0.000223 Chorismate + 0.000223 Riboflavin + 0.02561 dGTP + 0.007519 Mg + 0.006744 Spermidine + 0.2823 L-Isoleucine + 0.000223 5-Methyltetrahydrofolate + 0.02561 dCTP + 0.02481 TTP + 0.000223 Siroheme + 5.5e-05 Bactoprenyl diphosphate + 0.006767 Fe2+ + 0.006767 fe3 + 0.001345 two linked disacharide tripeptide murein units (uncrosslinked, middle of chain) + 0.000605 two disacharide linked murein units, tripeptide crosslinked tetrapeptide (A2pm->D-ala) (middle of chain) + 0.005381 two linked disacharide tetrapeptide murein units (uncrosslinked, middle of chain) + 0.005448 two disacharide linked murein units, tetrapeptide corsslinked tetrapeptide (A2pm->D-ala) (middle of chain) + 0.000673 three disacharide linked murein units (tetrapeptide crosslinked tetrapeptide (A2pm->D-ala) & tetrapeptide corsslinked tetrapeptide (A2pm->D-ala)) (middle of chain) => 59.81 ADP + 58.8062 Phosphate + 0.7498 PPi + 59.81 H+ + Biomass